One subsystem of Path2Models BMID000000141027, a genome-scale metabolic model of Halalkalicoccus jeotgali (strain DSM 18796 / CECT 7217 / JCM 14584 / KCTC 4019 / B3): 5 reactions and 8 genes.
The model assigns no subsystems; reactions are grouped by the KEGG pathway of their KEGG reaction, so a group may be only a fragment of its pathway. Arrows are two-way because the pipeline did not curate directions.

- H2O + citraconate(2-) <-> D-erythro-3-methylmalate(2-) in the intracellular. R03898 (EC 4.2.1.35), encoded by leuD [HacjB3_10525] or leuC [HacjB3_10530]. KEGG R03898.
- NADH(2-) + CO(2) + 2-oxobutanoate <-> D-erythro-3-methylmalate(2-) + NAD(+) in the intracellular. (2R,3S)-3-methylmalate:NAD+ oxidoreductase (EC 1.1.1.85, 1.1.1.n5), encoded by HACJB3_RS10190 [HacjB3_10520]. KEGG R00994.
- H2O + citraconate(2-) <-> D-citramalate(2-) in the intracellular. (R)-2-Methylmalate hydro-lyase (EC 4.2.1.35), encoded by leuD [HacjB3_10525] or leuC [HacjB3_10530]. KEGG R03896.
- H(+) + 2 pyruvate <-> CO(2) + 2-acetyllactate in the intracellular. pyruvate:pyruvate acetaldehydetransferase (decarboxylating) (EC 2.2.1.6, 4.1.3.18), encoded by HACJB3_RS07700 [HacjB3_07995] or ilvN [HacjB3_10545] or ilvB [HacjB3_10550]. KEGG R00006, R00226.
- CoA + itaconate(2-) + ATP <-> itaconyl-CoA(5-) + ADP + phosphate in the intracellular. Itaconate:CoA ligase (ADP-forming) (EC 6.2.1.5), encoded by sucD [HacjB3_06870] or sucC [HacjB3_06875]. KEGG R02404.

Genes: leuD, leuC, HACJB3_RS10190, HACJB3_RS07700, ilvN, ilvB, sucD, sucC

Subsystem: C5-Branched dibasic acid metabolism